# Biosynthesis of cofactors - Streptomyces lavendulae subsp. lavendulae (part 2 of 2)
KEGG pathway slx01240
Organism: Streptomyces lavendulae subsp. lavendulae (Prokaryotes > Bacteria > Actinomycetota > Streptomyces)
Genes are placed on KEGG's reference pathway by orthology. The organism may not use every step.

[De novo pyrimidine biosynthesis, glutamine (+ PRPP) => UMP (module M00051, partly present)]
(1) L-Glutamine => Carbamoyl phosphate. 2 ATP + L-Glutamine + HCO3- + H2O <=> 2 ADP + Orthophosphate + L-Glutamate + Carbamoyl phosphate (R00575, EC 6.3.5.5). Catalysed by carbamoyl-phosphate synthase large subunit: carB (SLAV_30110); carbamoyl-phosphate synthase small subunit: carA (SLAV_30105).
(2) Carbamoyl phosphate => N-Carbamoyl-L-aspartate. Carbamoyl phosphate + L-Aspartate <=> Orthophosphate + N-Carbamoyl-L-aspartate (R01397, EC 2.1.3.2). Catalysed by aspartate carbamoyltransferase catalytic subunit: pyrB (SLAV_30090).
(3) N-Carbamoyl-L-aspartate => (S)-Dihydroorotate. (S)-Dihydroorotate + H2O <=> N-Carbamoyl-L-aspartate (R01993, EC 3.5.2.3). Catalysed by dihydroorotase: pyrC (SLAV_30095).
(4) (S)-Dihydroorotate => Orotate. (S)-Dihydroorotate + Quinone <=> Orotate + Hydroquinone (R01868, EC 1.3.5.2). Catalysed by dihydroorotate dehydrogenase: pyrD (SLAV_30115).
(5) Orotate + 5-Phospho-alpha-D-ribose 1-diphosphate => Orotidine 5'-phosphate. Orotidine 5'-phosphate + Diphosphate <=> Orotate + 5-Phospho-alpha-D-ribose 1-diphosphate (R01870, EC 2.4.2.10). Catalysed by orotate phosphoribosyltransferase: pyrE (SLAV_20320).
(6) Orotidine 5'-phosphate => UMP. Orotidine 5'-phosphate <=> UMP + CO2 (R00965, EC 4.1.1.23). Catalysed by orotidine-5'-phosphate decarboxylase: SLAV_30120.

[Thiamine biosynthesis, prokaryotes, AIR (+ DXP/glycine) => TMP/TPP (module M00895, partly present)]
(1) Sulfur-carrier protein => Adenylyl-[sulfur-carrier protein]. Reaction R07459. No gene is listed for this step.
(2) Adenylyl-[sulfur-carrier protein] => Thiocarboxy-[sulfur-carrier protein]. Reaction R07461. No gene is listed for this step.
(3) New starting compound: Glycine => Iminoglycine. Glycine + Oxygen <=> Iminoglycine + Hydrogen peroxide (R07463, EC 1.4.3.19). Catalysed by glycine oxidase: hcnC2 (SLAV_26685).
(4) 1-Deoxy-D-xylulose 5-phosphate + Iminoglycine + Thiocarboxy-[sulfur-carrier protein] => 2-[(2R,5Z)-2-Carboxy-4-methylthiazol-5(2H)-ylidene]ethyl phosphate. 1-Deoxy-D-xylulose 5-phosphate + Iminoglycine + Thiocarboxy-[sulfur-carrier protein] <=> 2-[(2R,5Z)-2-Carboxy-4-methylthiazol-5(2H)-ylidene]ethyl phosphate + Sulfur-carrier protein + 2 H2O (R10247, EC 2.8.1.10). Catalysed by thiazole synthase: thiG (SLAV_26675).
(5) 2-[(2R,5Z)-2-Carboxy-4-methylthiazol-5(2H)-ylidene]ethyl phosphate => 2-(2-Carboxy-4-methylthiazol-5-yl)ethyl phosphate. Reaction R09977. No gene is listed for this step.
(6) New starting compound: Aminoimidazole ribotide => 4-Amino-2-methyl-5-(phosphooxymethyl)pyrimidine. Aminoimidazole ribotide + S-Adenosyl-L-methionine <=> 4-Amino-2-methyl-5-(phosphooxymethyl)pyrimidine + 5'-Deoxyadenosine + L-Methionine + Formate + CO (R03472, EC 4.1.99.17). Catalysed by phosphomethylpyrimidine synthase: thiC (SLAV_18990).
(7) 4-Amino-2-methyl-5-(phosphooxymethyl)pyrimidine => 4-Amino-5-hydroxymethyl-2-methylpyrimidine diphosphate. ATP + 4-Amino-2-methyl-5-(phosphooxymethyl)pyrimidine <=> ADP + 4-Amino-5-hydroxymethyl-2-methylpyrimidine diphosphate (R04509, EC 2.7.4.7). Catalysed by hydroxymethylpyrimidine/phosphomethylpyrimidine kinase: thiD (SLAV_11875).
(8) 4-Amino-5-hydroxymethyl-2-methylpyrimidine diphosphate + 2-(2-Carboxy-4-methylthiazol-5-yl)ethyl phosphate => Thiamin monophosphate. 4-Amino-5-hydroxymethyl-2-methylpyrimidine diphosphate + 2-(2-Carboxy-4-methylthiazol-5-yl)ethyl phosphate <=> Thiamin monophosphate + Diphosphate + CO2 (R10712, EC 2.5.1.3). Catalysed by thiamine-phosphate pyrophosphorylase: thiE (SLAV_26700).
(9) Thiamin monophosphate => Thiamin diphosphate. ATP + Thiamin monophosphate <=> ADP + Thiamin diphosphate (R00617, EC 2.7.4.16). Catalysed by thiamine-monophosphate kinase: thiL (SLAV_11880).

[NAD biosynthesis, tryptophan => quinolinate => NAD (module M00912, partly present)]
(1) L-Tryptophan => L-Formylkynurenine. L-Tryptophan + Oxygen <=> L-Formylkynurenine (R00678, EC 1.13.11.11). Catalysed by tryptophan 2,3-dioxygenase: kynA1 (SLAV_20360), kynA2 (SLAV_28375).
(2) L-Formylkynurenine => L-Kynurenine. Reaction R01959. No gene is listed for this step.
(3) L-Kynurenine => 3-Hydroxy-L-kynurenine. Reaction R01960. No gene is listed for this step.
(4) 3-Hydroxy-L-kynurenine => 3-Hydroxyanthranilate. 3-Hydroxy-L-kynurenine + H2O <=> 3-Hydroxyanthranilate + L-Alanine (R02668, EC 3.7.1.3). Catalysed by kynureninase: kynU (SLAV_20365).
(5) 3-Hydroxyanthranilate => 2-Amino-3-carboxymuconate semialdehyde. Reaction R02665. No gene is listed for this step.
(6) 2-Amino-3-carboxymuconate semialdehyde => Quinolinate. Quinolinate + H2O <=> 2-Amino-3-carboxymuconate semialdehyde (R04293). Non-enzymatic.
(7) Quinolinate => Nicotinate D-ribonucleotide. Reaction R03348 (nadC), as in step 3 of module M00115.
(8) Nicotinate D-ribonucleotide => Deamino-NAD+. Reaction R03005 (nadD), as in step 4 of module M00115.
(9) Deamino-NAD+ => NAD+. Reaction R00257 (nadE), as in step 5 of module M00115.

[Molybdenum cofactor biosynthesis, GTP => molybdenum cofactor (module M00880, partly present)]
(1) GTP => (8S)-3',8-Cyclo-7,8-dihydroguanosine 5'-triphosphate. GTP + S-Adenosyl-L-methionine + Reduced acceptor <=> (8S)-3',8-Cyclo-7,8-dihydroguanosine 5'-triphosphate + 5'-Deoxyadenosine + L-Methionine + Acceptor (R09394, EC 4.1.99.22). Catalysed by GTP 3',8-cyclase: moaA2 (SLAV_28300).
(2) (8S)-3',8-Cyclo-7,8-dihydroguanosine 5'-triphosphate => Precursor Z. (8S)-3',8-Cyclo-7,8-dihydroguanosine 5'-triphosphate + H2O <=> Precursor Z + Diphosphate (R11372, EC 4.6.1.17). Catalysed by cyclic pyranopterin monophosphate synthase: moaC2 (SLAV_22205).
(3) Precursor Z => Molybdopterin. Precursor Z + 2 Thiocarboxy-[sulfur-carrier protein] <=> Molybdopterin + 2 Sulfur-carrier protein (R09395, EC 2.8.1.12). Catalysed by molybdopterin synthase catalytic subunit: moaE1 (SLAV_13605).
(4) Molybdopterin => Adenylated molybdopterin. Reaction R09726. No gene is listed for this step.
(5) Adenylated molybdopterin => Molybdoenzyme molybdenum cofactor. Adenylated molybdopterin + Molybdate <=> Molybdoenzyme molybdenum cofactor + AMP + H2O (R09735, EC 2.10.1.1). Catalysed by molybdopterin molybdotransferase: moeA1 (SLAV_19520), moeA2 (SLAV_22200).

[C1-unit interconversion, prokaryotes (module M00140, partly present)]
(1) Tetrahydrofolate => 5,10-Methylenetetrahydrofolate. 5,10-Methylenetetrahydrofolate + Glycine + H2O <=> Tetrahydrofolate + L-Serine (R00945, EC 2.1.2.1). Catalysed by glycine hydroxymethyltransferase: glyA1 (SLAV_12410), glyA2 (SLAV_12945), glyA3 (SLAV_15290).
(2) 5,10-Methylenetetrahydrofolate <=> 5,10-Methenyltetrahydrofolate. 5,10-Methylenetetrahydrofolate + NADP+ <=> 5,10-Methenyltetrahydrofolate + NADPH (R01220, EC 1.5.1.5). Catalysed by methylenetetrahydrofolate dehydrogenase (NADP+) / methenyltetrahydrofolate cyclohydrolase: folD1 (SLAV_07880), folD2 (SLAV_15360).
(3) 5,10-Methenyltetrahydrofolate <=> 10-Formyltetrahydrofolate. 5,10-Methenyltetrahydrofolate + H2O <=> 10-Formyltetrahydrofolate + H+ (R01655, EC 3.5.4.9). Catalysed by methylenetetrahydrofolate dehydrogenase (NADP+) / methenyltetrahydrofolate cyclohydrolase: folD1, folD2.
(4) 10-Formyltetrahydrofolate => Tetrahydrofolate. Reaction R00943. No gene is listed for this step.

[Further reactions]
- Cobalt-sirohydrochlorin => Cobalt-factor III. Cobalt-sirohydrochlorin + S-Adenosyl-L-methionine <=> Cobalt-factor III + S-Adenosyl-L-homocysteine (R05808, EC 2.1.1.151). Catalysed by precorrin-2 C20-methyltransferase / precorrin-3B C17-methyltransferase: cobI.
- Cobalt-precorrin 4 => Cobalt-precorrin 5A. Cobalt-precorrin 4 + S-Adenosyl-L-methionine <=> Cobalt-precorrin 5A + S-Adenosyl-L-homocysteine (R05810, EC 2.1.1.271). Catalysed by precorrin-4/cobalt-precorrin-4 C11-methyltransferase: cobM.
- Cobalt-precorrin 6 => Cobalt-dihydro-precorrin 6. Cobalt-precorrin 6 + NADH + H+ <=> Cobalt-dihydro-precorrin 6 + NAD+ (R05812, EC 1.3.1.106). Catalysed by precorrin-6A/cobalt-precorrin-6A reductase: cobK.
- Cobalt-dihydro-precorrin 6 => Cobalt-precorrin 7. Cobalt-dihydro-precorrin 6 + S-Adenosyl-L-methionine <=> Cobalt-precorrin 7 + S-Adenosyl-L-homocysteine + CO2 (R07774, EC 2.1.1.196). Catalysed by precorrin-6B C5,15-methyltransferase / cobalt-precorrin-6B C5,C15-methyltransferase: cobL1, cobL2.
- Cobalt-precorrin 7 => Cobalt-precorrin 8. Cobalt-precorrin 7 + S-Adenosyl-L-methionine <=> Cobalt-precorrin 8 + S-Adenosyl-L-homocysteine (R07775, EC 2.1.1.289). Catalysed by precorrin-6B C5,15-methyltransferase / cobalt-precorrin-6B C5,C15-methyltransferase: cobL1, cobL2.
- Cobalt-precorrin 8 <=> Cobyrinate (R05814, EC 5.4.99.60). Catalysed by precorrin-8X/cobalt-precorrin-8 methylmutase: cobH.
- Cobyrinate => Cob(II)yrinate a,c diamide. Cobyrinate + 2 L-Glutamine + 2 ATP + 2 H2O <=> Cob(II)yrinate a,c diamide + 2 L-Glutamate + 2 ADP + 2 Orthophosphate (R05815, EC 6.3.5.11). Catalysed by cobyrinic acid a,c-diamide synthase: cobB1.
- Malonyl-[acp] methyl ester => 3-Ketoglutaryl-[acp] methyl ester. Malonyl-[acp] methyl ester + Malonyl-[acyl-carrier protein] <=> 3-Ketoglutaryl-[acp] methyl ester + CO2 + Acyl-carrier protein (R10115, EC 2.3.1.179). Catalysed by 3-oxoacyl-[acyl-carrier-protein] synthase II: SLAV_08325, fabF2 (SLAV_10430), fabF3 (SLAV_25315).
- 3-Ketoglutaryl-[acp] methyl ester => 3-Hydroxyglutaryl-[acp] methyl ester. 3-Ketoglutaryl-[acp] methyl ester + NADPH + H+ <=> 3-Hydroxyglutaryl-[acp] methyl ester + NADP+ (R10116, EC 1.1.1.100). Catalysed by 3-oxoacyl-[acyl-carrier protein] reductase: bdcA (SLAV_03870), fabG5 (SLAV_04330), fabG7 (SLAV_10420), fabG8 (SLAV_11155), fabG10 (SLAV_24395), fabG13 (SLAV_28220), fabG14 (SLAV_28335), novJ (SLAV_30965), fabG18 (SLAV_34130).
- Glutaryl-[acp] methyl ester => 3-Ketopimeloyl-[acp] methyl ester. Glutaryl-[acp] methyl ester + Malonyl-[acyl-carrier protein] <=> 3-Ketopimeloyl-[acp] methyl ester + CO2 + Acyl-carrier protein (R10119, EC 2.3.1.179). Catalysed by 3-oxoacyl-[acyl-carrier-protein] synthase II: SLAV_08325, fabF2, fabF3.
- 3-Ketopimeloyl-[acp] methyl ester => 3-Hydroxypimeloyl-[acp] methyl ester. 3-Ketopimeloyl-[acp] methyl ester + NADPH + H+ <=> 3-Hydroxypimeloyl-[acp] methyl ester + NADP+ (R10120, EC 1.1.1.100). Catalysed by 3-oxoacyl-[acyl-carrier protein] reductase: bdcA, fabG5, fabG7, fabG8, fabG10, fabG13, fabG14, novJ, fabG18.
- Demethylmenaquinol => Menaquinol. Demethylmenaquinol + S-Adenosyl-L-methionine <=> Menaquinol + S-Adenosyl-L-homocysteine (R09736, EC 2.1.1.163). Catalysed by demethylmenaquinone methyltransferase / 2-methoxy-6-polyprenyl-1,4-benzoquinol methylase: ubiE4 (SLAV_16440).
- 4-Hydroxybenzoate + all-trans-Polyprenyl diphosphate => 4-Hydroxy-3-polyprenylbenzoate. all-trans-Polyprenyl diphosphate + 4-Hydroxybenzoate <=> 4-Hydroxy-3-polyprenylbenzoate + Diphosphate (R05000, EC 2.5.1.39). Catalysed by 4-hydroxybenzoate polyprenyltransferase: ubiA (SLAV_21745).
- 4-Hydroxy-3-polyprenylbenzoate => 2-Polyprenylphenol. 2-Polyprenylphenol + CO2 <=> 4-Hydroxy-3-polyprenylbenzoate (R04985, EC 4.1.1.98). Catalysed by 4-hydroxy-3-polyprenylbenzoate decarboxylase: ubiD (SLAV_21735); flavin prenyltransferase: SLAV_21760.
- 2-Methoxy-6-all-trans-polyprenyl-1,4-benzoquinol => 5-Methoxy-2-methyl-3-(all-trans-polyprenyl)benzene-1,4-diol. S-Adenosyl-L-methionine + 2-Methoxy-6-all-trans-polyprenyl-1,4-benzoquinol <=> S-Adenosyl-L-homocysteine + 5-Methoxy-2-methyl-3-(all-trans-polyprenyl)benzene-1,4-diol (R09737, EC 2.1.1.201). Catalysed by demethylmenaquinone methyltransferase / 2-methoxy-6-polyprenyl-1,4-benzoquinol methylase: ubiE4.
- D-Fructose 6-phosphate => D-Mannose 6-phosphate. D-Mannose 6-phosphate <=> D-Fructose 6-phosphate (R00772, EC 5.3.1.8). Catalysed by mannose-6-phosphate isomerase: manA (SLAV_22910).
- D-Mannose 1-phosphate => GDP-mannose. GTP + D-Mannose 1-phosphate <=> Diphosphate + GDP-mannose (R00885, EC 2.7.7.13). Catalysed by mannose-1-phosphate guanylyltransferase: hddC1 (SLAV_22785).
- 7,8-Dihydroneopterin => 6-(Hydroxymethyl)-7,8-dihydropterin. 7,8-Dihydroneopterin <=> Glycolaldehyde + 6-(Hydroxymethyl)-7,8-dihydropterin (R03504, EC 4.1.2.25). Catalysed by 7,8-dihydroneopterin aldolase/epimerase/oxygenase: folB (SLAV_21030).
- 6-(Hydroxymethyl)-7,8-dihydropterin => Dihydropteroate. 6-(Hydroxymethyl)-7,8-dihydropterin + 4-Aminobenzoate <=> Dihydropteroate + H2O (R03066, EC 2.5.1.15). Catalysed by dihydropteroate synthase: folP2 (SLAV_21040).
- 6-Hydroxymethyl-7,8-dihydropterin diphosphate => Dihydropteroate. 6-Hydroxymethyl-7,8-dihydropterin diphosphate + 4-Aminobenzoate <=> Diphosphate + Dihydropteroate (R03067, EC 2.5.1.15). Catalysed by dihydropteroate synthase: folP2.
- Dihydropteroate => Dihydrofolate. ATP + Dihydropteroate + L-Glutamate <=> ADP + Orthophosphate + Dihydrofolate (R02237, EC 6.3.2.12, 6.3.2.17). Catalysed by dihydrofolate synthase / folylpolyglutamate synthase: fgs (SLAV_24515).
- D-Glucose 1-phosphate => UDP-glucose. UTP + D-Glucose 1-phosphate <=> Diphosphate + UDP-glucose (R00289, EC 2.7.7.9). Catalysed by UTP--glucose-1-phosphate uridylyltransferase: gtaB (SLAV_22195).
- UDP-glucose => UDP-glucuronate. UDP-glucose + H2O + 2 NAD+ <=> UDP-glucuronate + 2 NADH + 2 H+ (R00286, EC 1.1.1.22). Catalysed by UDPglucose 6-dehydrogenase: ywqF (SLAV_22775).
- L-Gulonate => L-Gulono-1,4-lactone. L-Gulono-1,4-lactone + H2O <=> L-Gulonate (R02933, EC 3.1.1.17). Catalysed by gluconolactonase: gnl (SLAV_18660), vgb1 (SLAV_34960).
- 2-Oxo-3-hydroxy-4-phosphobutanoate <=> O-Phospho-4-hydroxy-L-threonine. O-Phospho-4-hydroxy-L-threonine + 2-Oxoglutarate <=> 2-Oxo-3-hydroxy-4-phosphobutanoate + L-Glutamate (R05085, EC 2.6.1.52). Catalysed by phosphoserine aminotransferase: serC (SLAV_17225).
- Pyridoxine phosphate => Pyridoxal phosphate. Pyridoxine phosphate + Oxygen <=> Hydrogen peroxide + Pyridoxal phosphate (R00278, EC 1.4.3.5). Catalysed by pyridoxamine 5'-phosphate oxidase: pdxH1 (SLAV_16775), pdxH2 (SLAV_17150).
- Thiamin monophosphate => Thiamine. Thiamin monophosphate + H2O <=> Thiamine + Orthophosphate (R02135, EC 3.1.3.1). Catalysed by alkaline phosphatase: phoA1 (SLAV_21595).
- (2S)-2-Phospholactate => (2S)-Lactyl-2-diphospho-5'-guanosine. (2S)-2-Phospholactate + GTP <=> (2S)-Lactyl-2-diphospho-5'-guanosine + Diphosphate (R09397, EC 2.7.7.68). Catalysed by 2-phospho-L-lactate/phosphoenolpyruvate guanylyltransferase: cofC2 (SLAV_11910).
- (2S)-Lactyl-2-diphospho-5'-guanosine + 7,8-Didemethyl-8-hydroxy-5-deazariboflavin => Coenzyme F420-0. 7,8-Didemethyl-8-hydroxy-5-deazariboflavin + (2S)-Lactyl-2-diphospho-5'-guanosine <=> Coenzyme F420-0 + GMP (R09398, EC 2.7.8.28). Catalysed by LPPG:FO 2-phospho-L-lactate transferase: cofD (SLAV_22860).
- D-Glyceraldehyde 3-phosphate => (5-Formylfuran-3-yl)methyl phosphate. (5-Formylfuran-3-yl)methyl phosphate + Orthophosphate + 2 H2O <=> 2 D-Glyceraldehyde 3-phosphate (R10935, EC 4.2.3.153). Catalysed by (5-formylfuran-3-yl)methyl phosphate synthase: SLAV_07285.
- (2R)-O-Phospho-3-sulfolactate => (2R)-3-Sulfolactate. (2R)-O-Phospho-3-sulfolactate + H2O <=> (2R)-3-Sulfolactate + Orthophosphate (R05789, EC 3.1.3.71). Catalysed by 2-phosphosulfolactate phosphatase: comB (SLAV_02885).
- 3-Aminopropanal => beta-Alanine. 3-Aminopropanal + NAD+ + H2O <=> beta-Alanine + NADH + H+ (R00904, EC 1.2.1.3). Catalysed by aldehyde dehydrogenase (NAD+): aldA (SLAV_15000), yfmT (SLAV_20955), geoB (SLAV_25615), ald2 (SLAV_28940), puuC (SLAV_30305).
- 8-Amino-7-(carboxyamino)nonanoate => Dethiobiotin. 8-Amino-7-(carboxyamino)nonanoate + ATP <=> Dethiobiotin + ADP + Orthophosphate (R12934, EC 6.3.3.3). Catalysed by dethiobiotin synthetase: bioD.
- L-Glutamate => gamma-L-Glutamyl-L-cysteine. ATP + L-Glutamate + L-Cysteine <=> ADP + Orthophosphate + gamma-L-Glutamyl-L-cysteine (R00894, EC 6.3.2.2). Catalysed by glutamate---cysteine ligase: gshA (SLAV_06105).
- D-Ribose 5-phosphate + D-Glyceraldehyde 3-phosphate + L-Glutamine => Pyridoxal phosphate. D-Ribose 5-phosphate + D-Glyceraldehyde 3-phosphate + L-Glutamine <=> Pyridoxal phosphate + L-Glutamate + 3 H2O + Orthophosphate (R10089, EC 4.3.3.6). Catalysed by pyridoxal 5'-phosphate synthase pdxS subunit: pdxS (SLAV_29885); pyridoxal 5'-phosphate synthase pdxT subunit: pdxT (SLAV_29890).
- 7,8-Dihydroneopterin 3'-triphosphate => 7,8-Dihydroneopterin. 7,8-Dihydroneopterin 3'-triphosphate + 3 H2O <=> 7,8-Dihydroneopterin + 3 Orthophosphate (R04620, EC 3.1.3.1). Catalysed by alkaline phosphatase: phoA1; alkaline phosphatase D: pld (SLAV_26920), phoD (SLAV_31140), precursor.
- Chorismate => 4-Amino-4-deoxychorismate. Chorismate + L-Glutamine <=> 4-Amino-4-deoxychorismate + L-Glutamate (R01716, EC 2.6.1.85). Catalysed by para-aminobenzoate synthetase component II: pabA (SLAV_19345); para-aminobenzoate synthetase component I: pabB (SLAV_29755).
- Phylloquinone => Phylloquinol. Phylloquinone + NADH + H+ <=> Phylloquinol + NAD+ (R03816, EC 1.6.5.2). Catalysed by NAD(P)H dehydrogenase (quinone): kefF (SLAV_37860); NAD(P)H dehydrogenase (quinone): pnpB (SLAV_11815); NAD(P)H dehydrogenase (quinone): qorB (SLAV_16245).
- Heme => Heme O. Heme + H2O + trans,trans-Farnesyl diphosphate <=> Heme O + Diphosphate (R07411, EC 2.5.1.141). Catalysed by heme o synthase: ctaB (SLAV_27895).
- Heme O => Heme A. Heme O + H2O + 2 Acceptor <=> Heme A + 2 Reduced acceptor (R07412, EC 1.17.99.9). Catalysed by heme a synthase: ctaA (SLAV_27910).
- GTP => 7,8-Dihydroneopterin 3'-triphosphate. GTP + H2O <=> 7,8-Dihydroneopterin 3'-triphosphate + Formate (R00424, EC 3.5.4.16). Catalysed by GTP cyclohydrolase IA: folE (SLAV_21010).
- 4-Methyl-5-(2-phosphooxyethyl)thiazole + 4-Amino-5-hydroxymethyl-2-methylpyrimidine diphosphate => Thiamin monophosphate. 4-Amino-5-hydroxymethyl-2-methylpyrimidine diphosphate + 4-Methyl-5-(2-phosphooxyethyl)thiazole <=> Diphosphate + Thiamin monophosphate (R03223, EC 2.5.1.3). Catalysed by thiamine-phosphate pyrophosphorylase: thiE.
- Menaquinone => Menaquinol. Menaquinone + H+ + NADH <=> Menaquinol + NAD+ (R02964, EC 1.6.5.2). Catalysed by NAD(P)H dehydrogenase (quinone): kefF; NAD(P)H dehydrogenase (quinone): pnpB; NAD(P)H dehydrogenase (quinone): qorB.
- NAD+ => NADP+. ATP + NAD+ <=> ADP + NADP+ (R00104, EC 2.7.1.23). Catalysed by NAD+ kinase: ppnK (SLAV_28535).
- Tetrahydrofolate <=> THF-L-glutamate. ATP + Tetrahydrofolate + L-Glutamate <=> ADP + Orthophosphate + THF-L-glutamate (R00942, EC 6.3.2.17). Catalysed by dihydrofolate synthase / folylpolyglutamate synthase: fgs.
- 4-Amino-5-hydroxymethyl-2-methylpyrimidine => 4-Amino-2-methyl-5-(phosphooxymethyl)pyrimidine. ATP + 4-Amino-5-hydroxymethyl-2-methylpyrimidine <=> ADP + 4-Amino-2-methyl-5-(phosphooxymethyl)pyrimidine (R03471, EC 2.7.1.49). Catalysed by hydroxymethylpyrimidine/phosphomethylpyrimidine kinase: thiD.
- Enzyme N6-(dihydrolipoyl)lysine <=> Enzyme N6-(lipoyl)lysine. Enzyme N6-(dihydrolipoyl)lysine + NAD+ <=> Enzyme N6-(lipoyl)lysine + NADH + H+ (R07618, EC 1.8.1.4). Catalysed by dihydrolipoyl dehydrogenase: pdhD (SLAV_26305), lpdC (SLAV_35195).
- L-Methionine => S-Adenosyl-L-methionine. Orthophosphate + Diphosphate + S-Adenosyl-L-methionine <=> ATP + L-Methionine + H2O (R00177, EC 2.5.1.6). Catalysed by S-adenosylmethionine synthetase: metK1 (SLAV_09150), metK2 (SLAV_30145), metK3 (SLAV_40455).
- Nicotinamide => Nicotinate. Nicotinamide + H2O <=> Nicotinate + Ammonia (R01268, EC 3.5.1.19). Catalysed by nicotinamidase/pyrazinamidase: SLAV_23405.
- Nicotinate => Nicotinate D-ribonucleotide. Nicotinate D-ribonucleotide + Diphosphate + ADP + Orthophosphate <=> Nicotinate + 5-Phospho-alpha-D-ribose 1-diphosphate + ATP + H2O + H+ (R01724, EC 6.3.4.21). Catalysed by nicotinate phosphoribosyltransferase: pncB1 (SLAV_23410).
- Cob(I)alamin => Cobamide coenzyme. ATP + Cob(I)alamin <=> Triphosphate + Cobamide coenzyme (R01492, EC 2.5.1.17). Catalysed by cob(I)alamin adenosyltransferase: SLAV_12865; cob(I)alamin adenosyltransferase: cobO.
- 3-(4-Hydroxyphenyl)pyruvate => Homogentisate. 3-(4-Hydroxyphenyl)pyruvate + Oxygen <=> Homogentisate + CO2 (R02521, EC 1.13.11.27). Catalysed by 4-hydroxyphenylpyruvate dioxygenase: hpd (SLAV_23360).
- L-Cysteine => [Enzyme]-S-sulfanylcysteine. [Enzyme]-cysteine + L-Cysteine <=> [Enzyme]-S-sulfanylcysteine + L-Alanine (R07460, EC 2.8.1.7). Catalysed by cysteine desulfurase: iscS (SLAV_12345), nifS (SLAV_26440).
- THF-polyglutamate <=> THF-polyglutamate. ATP + THF-polyglutamate(n) + L-Glutamate <=> ADP + Orthophosphate + THF-polyglutamate(n+1) (R04241, EC 6.3.2.17). Catalysed by dihydrofolate synthase / folylpolyglutamate synthase: fgs.

[Other genes on the map]
- folK (SLAV_21025): 2-amino-4-hydroxy-6-hydroxymethyldihydropteridine pyrophosphokinase [K00950; EC 2.7.6.3]

[Modules complete in this genome]
- Adenine ribonucleotide biosynthesis, IMP => ADP,ATP (M00049)
- Pyrimidine ribonucleotide biosynthesis, UMP => UDP/UTP,CDP/CTP (M00052)
- NAD biosynthesis, aspartate => quinolinate => NAD (M00115)
- Pantothenate biosynthesis, valine/L-aspartate => pantothenate (M00119)
- Coenzyme A biosynthesis, pantothenate => CoA (M00120)
- Cobalamin biosynthesis, cobyrinate a,c-diamide => cobalamin (M00122)
- Biotin biosynthesis, pimeloyl-ACP/CoA => biotin (M00123)
- Siroheme biosynthesis, glutamyl-tRNA => siroheme (M00846)
- Lipoic acid biosynthesis, plants and bacteria, octanoyl-ACP => dihydrolipoyl-E2/H (M00881)
- Heme biosynthesis, bacteria, glutamyl-tRNA => coproporphyrin III => heme (M00926)
- Pyridoxal phosphate biosynthesis, R5P + glyceraldehyde-3P + glutamine => pyridoxal-P (M00916)
- Menaquinone biosynthesis, futalosine pathway (M00930)
